AGORA2 Streptococcus mutans TCI 256: Exchange/demand reaction
Organism: Streptococcus mutans TCI 256
166 reactions and 117 genes.

- ATP + H2O -> ADP + H+ + phosphate in the cytosol. Demand for ATP, Cytosolic, no gene assigned. MetaNetX MNXR892.
- -> DNA replication in the cytosol. DNA replication, encoded by KAU_RS0106920 and KAU_RS0102145 and KAU_RS0107450 and unknown gene and KAU_RS0107695 and KAU_RS0105465 and (I6L88_RS00510 or KAU_RS0108275 or I6L88_RS00115) and KAU_RS0105325 and KAU_RS0105405 and KAU_RS0107075 and KAU_RS0108475 and KAU_RS0100010 and KAU_RS0107690 and (KAU_RS0105065 or WP_019320025.1) and KAU_RS0106775 and unknown gene and KAU_RS0102655 and KAU_RS0105470 and (WP_019320014.1 or KAU_RS0104500) and (KAU_RS0105770 or WP_002263167.1) and (KAU_RS0103705 or WP_025998445.1) and KAU_RS0102835 and KAU_RS0100005.
- -> Protein biosynthesis in the cytosol. Protein biosynthesis, encoded by KAU_RS0100545 and KAU_RS0108980 and KAU_RS0100710 and KAU_RS0108950 and KAU_RS0100690 and (KAU_RS0102150 or fmt) and KAU_RS0105925 and KAU_RS0101490 and KAU_RS0109485 and KAU_RS0109010 and KAU_RS0108960 and KAU_RS0103840 and KAU_RS0108915 and KAU_RS0108090 and KAU_RS0108905 and KAU_RS0101440 and KAU_RS0106770 and KAU_RS0108865 and KAU_RS0108910 and KAU_RS0108895 and KAU_RS0108975 and KAU_RS0109590 and KAU_RS0109355 and KAU_RS0107085 and KAU_RS0101990 and unknown gene and KAU_RS0107330 and KAU_RS0103830 and KAU_RS0108940 and KAU_RS0103490 and (KAU_RS0109360 or KAU_RS0108605 or KAU_RS0107195) and KAU_RS0108280 and KAU_RS0105815 and unknown gene and KAU_RS0108580 and KAU_RS0103180 and KAU_RS0108970 and KAU_RS0108870 and (WP_002268097.1 or KAU_RS0100055) and KAU_RS0105865 and KAU_RS0103175 and KAU_RS0104305 and KAU_RS0108900 and KAU_RS0109345 and KAU_RS0103690 and KAU_RS0108955 and unknown gene and KAU_RS0108805 and KAU_RS0101585 and KAU_RS0109325 and KAU_RS0101590 and KAU_RS0102945 and KAU_RS0107905 and KAU_RS0101995 and KAU_RS0106760 and KAU_RS0108850 and KAU_RS0108935 and (KAU_RS0108095 or KAU_RS0109340) and KAU_RS0100770 and KAU_RS0104300 and KAU_RS0105130 and KAU_RS0108945 and KAU_RS0102515 and KAU_RS0108925 and KAU_RS0109505 and KAU_RS0108920 and KAU_RS0103915 and unknown genes and KAU_RS0108860 and KAU_RS0108085 and KAU_RS0100765 and KAU_RS0108890 and KAU_RS0107275 and KAU_RS0108385 and KAU_RS0108930 and KAU_RS0108270.
- -> RNA transcription in the cytosol. RNA transcription, encoded by unknown genes and KAU_RS0104055 and KAU_RS0106795 and KAU_RS0106790 and (KAU_RS0106780 or rnc) and KAU_RS0103930 and KAU_RS0103710 and (WP_002262511.1 or KAU_RS0101470) and KAU_RS0108855 and KAU_RS0108795 and KAU_RS0108790 and KAU_RS0101880.
Boundary reactions, cytosol, leaves the system: 2-(Hydroxymethyl)phenol; 4-Hydroxy-benzyl alcohol; 5-deoxyribose; 5-Methylthio-D-ribose; Hydroquinone; teichuronic acid (GlcA + GalNac, 45 repeating unit).
Boundary reactions, cytosol, both ways: 4,5-dihydroxy-2,3-pentanedione; Produced biomass; Peptidoglycan polymer (n-1 subunits).
Boundary reactions, extracellular space, both ways: 4-Aminobenzoate; 7-Aminoclonazepam; chenodeoxycholate; L-cysteate(1-); Acetate; Acetaldehyde; N-acetyl-D-glucosamine; (R)-Acetoin; Adenine; L-alanine; L-alanyl-L-aspartate; L-alanyl-L-glutamine; L-alanyl-L-glutamate; L-alanylglycine; L-alanyl-L-histidine; L-alanyl-L-leucine; L-alanyl-L-threonine; 7-Amino Nitrozepam; L-arabinose; Arbutin; L-arginine; Arsenobetaine; L-aspartate; Biotin; butanesulfonate; benzoate; Benzamide; calcium(2+); Cadmium; cellobiose; L-cysteinylglycine; Chloramphenicol; Choline; Cholate; Choline sulfate; Citrate; Chloride; Carbon dioxide; Co2+; L-Carnitine; crotonobetaine; Cu2+; L-cysteine; Clonazepam; deoxycholic acid; Gemcitabine; 2,2-Difluorodeoxyuridine; glycochenodeoxycholate; Diacetyl; ethanesulfonate; Ethanol; Fe2+; Fe3+; Ferrichrome; Folate; Formate; D-Fructose; D-Galactose; galactitol; D-Glucosamine; gamma-butyrobetaine; glycocholate; D-glucose; L-glutamine; L-glutamate; Glycine; Glycyl-L-asparagine; Glycyl-L-aspartate; glycine betaine; Gly-Cys; Glycyl-L-glutamine; Glycyl-L-glutamate; Glycylleucine; Glycyl-L-methionine; Glycylphenylalanine; Glycylproline; Glycyl-L-tyrosine; Guanine; proton; Water; Hydrogen sulfide; hexanesulfonate; Hg2+; L-histidine; L-isoleucine; Chicory inulin; Isethionic acid; potassium; Kestose (2 fru, 1 glc inulin-type fructo-oligosaccharide); Kestopentaose (4 fru, 1 glc inulin-type fructo-oligosaccharide); Kestotetraose (3 fru, 1 glc inulin-type fructo-oligosaccharide); L-lactate; Lactose; L-leucine; L-lysine; Maltose; Maltohexaose; maltotriose; D-Mannose; mannotriose (beta-1,4); Melibiose; D-Methionine; L-methionine; L-methionyl-L-alanine; L-methionine-R-sulfoxide; L-Methionine Sulfoxide; magnesium; Mn2+; D-Mannitol; 3-(n-Morpholino)Propanesulfonic Acid; Menaquinone 7; methanesulfonate; Nicotinate; Nicotinamide; Nitrosochloramphenicol; Ammonium; NMN; Nitrazepam, Benzalin, Neozepam; O2; Lead; L-phenylalanine; Protoheme; hydrogenphosphate; (R)-Pantothenate; L-proline; Putrescine; Pyridoxamine; Raffinose; Riboflavin; Salicin; D-glucitol; L-serine; sulfate; Spermidine; starch, structure 1 (1,6-{7[1,4-Glc], 4[1,4-Glc]}); starch, structure 2 (1,6-{2[1,4-Glc], [1,4-Glc]}); Stachyose; Succinate; Sucrose; sulfoacetate; Taurine; taurocholate; taurochenodeoxycholate; Taurodeoxycholic acid; Thiamin; L-threonine; Trehalose; L-tryptophan; L-tyrosine; uracil.
Boundary reactions, extracellular space, both ways: L-valine; xylitol; Zinc.